One subsystem of Path2Models BMID000000142366, a genome-scale metabolic model of Vibrio cholerae LMA3984-4: 26 reactions and 17 genes.
The model assigns no subsystems; reactions are grouped by the KEGG pathway of their KEGG reaction, so a group may be only a fragment of its pathway. Arrows are two-way because the pipeline did not curate directions.

reaction | equation | compartment | EC | gene rule | PMID
dihydrofolate:NAD+ oxidoreductase | H(+) + NADH(2-) + folate <-> dihydrofolate(2-) + NAD(+) | intracellular | 1.5.1.3 | VCLMA_A0398 | -
5,6,7,8-tetrahydrofolate:NAD+ oxidoreductase | H(+) + NADH(2-) + dihydrofolate(2-) <-> (6S)-5,6,7,8-tetrahydrofolate + NAD(+) | intracellular | 1.5.1.3 | VCLMA_A0398 | -
5,6,7,8-tetrahydrofolate:NAD+ oxidoreductase | 2 H(+) + 2 NADH(2-) + folate <-> (6S)-5,6,7,8-tetrahydrofolate + 2 NAD(+) | intracellular | 1.5.1.3 | VCLMA_A0398 | -
5,6,7,8-tetrahydrofolate:NADP+ oxidoreductase | H(+) + dihydrofolate(2-) + NADPH <-> NADP(+) + (6S)-5,6,7,8-tetrahydrofolate | intracellular | 1.5.1.3 | VCLMA_A0398 | -
dihydrofolate:NADP+ oxidoreductase | H(+) + NADPH + folate <-> dihydrofolate(2-) + NADP(+) | intracellular | 1.5.1.3 | VCLMA_A0398 | -
7,8-dihydropteroate:L-glutamate ligase (ADP-forming) | H(+) + dihydrofolate(2-) + ADP + phosphate <-> ATP + L-glutamate + 7,8-dihydropteroate | intracellular | 6.3.2.12, 6.3.2.17 | VCLMA_A0858 | -
2-amino-4-hydroxy-6-hydroxymethyl-7,8-dihydropteridine-diphosphate:4-aminobenzoate 2-amino-4-hydroxydihydropteridine-6-methenyltransferase | 2-Amino-4-hydroxy-6-hydroxymethyl-7,8-dihydropteridine diphosphate + 4-aminobenzoate <-> diphosphate(3-) + 7,8-dihydropteroate | intracellular | 2.5.1.15 | VCLMA_A0559 | -
2-amino-4-hydroxy-6-hydroxymethyl-7,8-dihydropteridine:4-aminobenzoate 2-amino-4-hydroxydihydropteridine-6-methenyltransferase | H2O + 7,8-dihydropteroate <-> 4-aminobenzoate + 2-amino-6-(hydroxymethyl)-7,8-dihydropteridin-4-ol | intracellular | 2.5.1.15 | VCLMA_A0559 | -
ATP:2-amino-4-hydroxy-6-hydroxymethyl-7,8-dihydropteridine 6'-pyrophosphotransferase | H(+) + 2-Amino-4-hydroxy-6-hydroxymethyl-7,8-dihydropteridine diphosphate + AMP <-> ATP + 2-amino-6-(hydroxymethyl)-7,8-dihydropteridin-4-ol | intracellular | 2.7.6.3 | VCLMA_A0456 or VCLMA_A0516 | -
2-amino-4-hydroxy-6-(D-erythro-1,2,3-trihydroxypropyl)-7,8-dihydropteridine glycolaldehyde-lyase | 7,8-dihydroneopterin <-> glycolaldehyde + 2-amino-6-(hydroxymethyl)-7,8-dihydropteridin-4-ol | intracellular | 4.1.2.25 | VCLMA_A0455 | -
4-amino-4-deoxychorismate pyruvate-lyase | H(+) + pyruvate + 4-aminobenzoate <-> 4-amino-4-deoxychorismate(1-) | intracellular | 4.1.3.38 | VCLMA_A1757 | -
chorismate:L-glutamine aminotransferase | chorismate(2-) + L-glutamine zwitterion <-> 4-amino-4-deoxychorismate(1-) + L-glutamate | intracellular | 2.6.1.85 | VCLMA_A1145 | -
Tetrahydrofolyl-[Glu](n):L-glutamate gamma-ligase (ADP-forming) | Tetrahydrofolyl-[Glu](n) + ATP + L-glutamate <-> Tetrahydrofolyl-[Glu](n) + ADP + phosphate | intracellular | 6.3.2.17 | VCLMA_A0858 | -
Tetrahydrofolate:L-glutamate gamma-ligase (ADP-forming) | ATP + (6S)-5,6,7,8-tetrahydrofolate + L-glutamate <-> a tetrahydrofolate-glutamate + ADP + phosphate | intracellular | 6.3.2.17 | VCLMA_A0858 | -
GTP 8,9-lyase (cyclic pyranopterin monophosphate-forming) | H2O + GTP <-> diphosphate(3-) + cyclic pyranopterin monophosphate hydrate | intracellular | 4.1.99.18 | VCLMA_A0880 or VCLMA_A0882 | -
R09395 | cyclic pyranopterin monophosphate hydrate + 2 a sulfur acceptor <-> Molybdopterin | intracellular | - | VCLMA_A0883 or VCLMA_A0884 | -
5,6,7,8-tetrahydrofolate:NADP+ oxidoreductase | 2 H(+) + 2 NADPH + folate <-> 2 NADP(+) + (6S)-5,6,7,8-tetrahydrofolate | intracellular | 1.5.1.3 | VCLMA_A0398 | -
7-aminomethyl-7-carbaguanine:NADP+ oxidoreductase | 3 H(+) + 7-cyano-7-deazaguanine + 2 NADPH <-> 7-ammoniomethyl-7-deazaguanine + 2 NADP(+) | intracellular | 1.7.1.13 | VCLMA_A0772 | -
GTP 8,9-hydrolase | H(+) + H2O + GTP <-> Formamidopyrimidine nucleoside triphosphate | intracellular | 3.5.4.16 | VCLMA_B0409 | -
formamidopyrimidine nucleoside triphosphate amidohydrolase | H2O + Formamidopyrimidine nucleoside triphosphate <-> 2 H(+) + formate + triaminopyrimidine triphosphate | intracellular | 3.5.4.16 | VCLMA_B0409 | -
2,5-Diaminopyrimidine nucleoside triphosphate mutase | H(+) + triaminopyrimidine triphosphate <-> 2,5-Diamino-6-(5'-triphosphoryl-3',4'-trihydroxy-2'-oxopentyl)- amino-4-oxopyrimidine | intracellular | 3.5.4.16 | VCLMA_B0409 | -
2-Amino-4-hydroxy-6-(erythro-1,2,3-trihydroxypropyl) dihydropteridine triphosphate hydrolase | H(+) + H2O + 7,8-dihydroneopterin 3'-triphosphate(4-) <-> 2,5-Diamino-6-(5'-triphosphoryl-3',4'-trihydroxy-2'-oxopentyl)- amino-4-oxopyrimidine | intracellular | 3.5.4.16 | VCLMA_B0409 | -
7-carboxy-7-carbaguanine:ammonia ligase (ADP-forming) | H(+) + H2O + 7-cyano-7-deazaguanine + ADP + phosphate <-> NH4(+) + ATP + 7-carboxy-7-deazaguanine | intracellular | 6.3.4.20 | VCLMA_A1202 | -
6-carboxy-5,6,7,8-tetrahydropterin ammonia-lyase | H(+) + 6-carboxy-5,6,7,8-tetrahydropterin <-> NH4(+) + 7-carboxy-7-deazaguanine | intracellular | 4.3.99.3 | VCLMA_A1201 | -
2-amino-4-hydroxy-6-(erythro-1,2,3-trihydroxypropyl) dihydropteridine triphosphate lyase | H(+) + triphosphate(4-) + 6-pyruvoyl-5,6,7,8-tetrahydropterin <-> H(+) + 7,8-dihydroneopterin 3'-triphosphate(4-) | intracellular | 4.2.3.12 | VCLMA_A1141 | -
7,8-dihydroneopterin 3'-triphosphate acetaldehyde-lyase (6-carboxy-5,6,7,8-tetrahydropterin and triphosphate-forming) | H(+) + H2O + 7,8-dihydroneopterin 3'-triphosphate(4-) <-> 2 H(+) + 6-carboxy-5,6,7,8-tetrahydropterin + triphosphate(4-) + acetaldehyde | intracellular | 4.1.2.50 | VCLMA_A1141 | -

Subsystem: Folate biosynthesis